Teichoic Acid Biosynthesis in an organism or community that the file does not name
Subsystem of sma_target_model_sco_complete (kaist-sbml/gem), a genome-scale metabolic model of an organism or community that the file does not name. It holds 5 reactions.

1. glycerol-3-phosphate cytidylyltransferase, EC 2.7.7.39
   Glycerol 3-phosphate + CTP + H+ -> CDPglycerol + Diphosphate  (cytoplasm)

2. glycerol teichoic acid synthesis (no sub, n=25)
   UDP-N-acetyl-D-mannosamine + 25 CDPglycerol + N-Acetyl-D-glucosamine -> 26 H+ + 25 CMP + UDP + glycerol teichoic acid (n=25), unlinked, unsubstituted  (cytoplasm)

3. glycerol techoic acid synthesis (D-ala, n=25)
   25 CDPglycerol + 25 ATP + N-Acetyl-D-glucosamine + 25 D-Alanine + UDP-N-acetyl-D-mannosamine -> 26 H+ + UDP + glycerol teichoic acid (n=25), unlinked, D-ala substituted + 25 AMP + 25 Diphosphate + 25 CMP  (cytoplasm)

4. glycerol teichoic acid synthesis (n=25, glucose sub)
   N-Acetyl-D-glucosamine + 25 CDPglycerol + UDP-N-acetyl-D-mannosamine + 25 UDPglucose -> glycerol teichoic acid (n=25), unlinked, glucose substituted + 26 UDP + 25 CMP + 51 H+  (cytoplasm)

5. Tag O reaction for initiation of teichoic acid
   UDP-N-acetyl-D-glucosamine + 2 H2O -> 2 H+ + Phosphate + UMP + N-Acetyl-D-glucosamine  (cytoplasm)